One subsystem of Aminobacterium_colombiense_DSM_12261_SEED_model (Waschina/gapseqEval), a genome-scale metabolic model of Aminobacterium colombiense DSM 12261: 4 reactions and 10 genes.
The model file names no subsystems; reactions are grouped by the subsystem or pathway that their identifiers have in BiGG, VMH, KEGG or MetaCyc, so a group may be only a fragment of its pathway.

reaction | equation | compartment | EC | gene rule | PMID
gamma-L-Glutamyl-L-cysteinyl-glycine:spermidine amidase | H2O + Glutathionylspermidine <-> GSH + Spermidine | cytosol_0 | 3.5.1.-, 3.5.1.78 | fig|572547.3.peg.212 or fig|572547.3.peg.221 or fig|572547.3.peg.216 | -
glutathione gamma glutamylaminopeptidase | H2O + GSH <-> L-Glutamate + Cys-Gly | cytosol_0 | 2.3.2.2, 3.4.19.13 | fig|572547.3.peg.1758 | -
L cysteinylglycine dipeptidase | H2O + Cys-Gly <-> Glycine + L-Cysteine | cytosol_0 | 3.4.11.1, 3.4.11.2, 3.4.11.23 | fig|572547.3.peg.672 or fig|572547.3.peg.1709 or fig|572547.3.peg.1439 or fig|572547.3.peg.23 or fig|572547.3.peg.23 | -
Thiosulfate:thiol sulfurtransferase | 2 GSH + H2S2O3 <-> H+ + Sulfite + Oxidized glutathione + H2S | cytosol_0 | 2.8.1.3 | fig|572547.3.peg.1983 or fig|572547.3.peg.171 | -

Genes: fig|572547.3.peg.212, fig|572547.3.peg.221, fig|572547.3.peg.216, fig|572547.3.peg.672, fig|572547.3.peg.1709, fig|572547.3.peg.1439, fig|572547.3.peg.23, fig|572547.3.peg.1758, fig|572547.3.peg.1983, fig|572547.3.peg.171

Subsystem: Glutathione metabolism